Lactobacillus acetotolerans strain UBA5231 (Tjmoutinho/Lactobacillus): Pentose and glucuronate interconversions
Organism: Lactobacillus acetotolerans
5 reactions and 5 genes.
The model file names no subsystems; reactions are grouped by the subsystem or pathway that their identifiers have in BiGG, VMH, KEGG or MetaCyc, so a group may be only a fragment of its pathway.

1. ATP:D-ribulose 5-phosphotransferase, EC 2.7.1.16, 2.7.1.47
   ATP + D-Ribulose <=> ADP + H+ + D-Ribulose5-phosphate  (cytosol)
   Genes: 1600_._21_._peg_._469

2. D-xylose aldose-ketose-isomerase, EC 5.3.1.5
   Xylose <=> D-Lyxulose  (cytosol)
   Genes: 1600_._21_._peg_._478

3. rxn05122, EC 3.2.1.67
   H2O + Digalacturonate <=> 2 D-Galacturonate  (cytosol)
   Genes: 1600_._21_._peg_._339

4. L-Arabitol:NADP+ 1-oxidoreductase, EC 1.1.1.21
   NADP + L-Lyxitol <=> NADPH + H+ + L-Arabinose  (cytosol)
   Genes: 1600_._21_._peg_._746

5. L-Arabinose aldose-ketose-isomerase, EC 5.3.1.4
   L-Arabinose <=> L-Ribulose  (cytosol)
   Genes: 1600_._21_._peg_._943

Genes: 1600_._21_._peg_._469, 1600_._21_._peg_._943, 1600_._21_._peg_._478, 1600_._21_._peg_._339, 1600_._21_._peg_._746